One subsystem of iEhel (maureencarey/paradigm), a genome-scale metabolic model of an organism or community that the file does not name: 12 reactions.
The model file names no subsystems; reactions are grouped by the subsystem or pathway that their identifiers have in BiGG, VMH, KEGG or MetaCyc, so a group may be only a fragment of its pathway.

1. 1 phosphatidylinositol 3 5 bisphosphate 5 phosphatase  yeast specific
   H2O + 0.01 1 Phosphatidyl D myo inositol 3 5 bisphosphate yeast specific → Phosphate + 0.01 Phosphatidyl 1D myo 3 inositol yeast specific  (cytoplasm)

2. Lipid phosphate phosphatase  yeast specific
   0.01 Diacylglycerol pyrophosphate yeast specific + H2O → H+ + 0.01 Phosphatidate yeast specific + Phosphate  (cytoplasm)

3. Diacylglycerol pyrophosphate phosphatase  yeast specific
   H2O + 0.01 Phosphatidate yeast specific → 0.01 1 2 Diacylglycerol yeast specific + Phosphate  (cytoplasm)

4. Diacylglycerol cholinephosphotransferase  yeast specific
   0.01 1 2 Diacylglycerol yeast specific + CDPcholine → CMP + H+ + 0.01 Phosphatidylcholine yeast specific  (cytoplasm)

5. Ethanolaminephosphotransferase  yeast specific
   0.01 1 2 Diacylglycerol yeast specific + CDPethanolamine → CMP + H+ + 0.01 Phosphatidylethanolamine yeast specific  (cytoplasm)

6. CDP Diacylglycerol synthetase  yeast specific
   CTP + H+ + 0.01 Phosphatidate yeast specific → 0.01 CDPdiacylglycerol yeast specific + Diphosphate  (cytoplasm)

7. Phosphatidylinositol synthase  yeast specific
   0.01 CDPdiacylglycerol yeast specific + Myo-Inositol → CMP + H+ + 0.01 Phosphatidyl 1D myo inositol yeast specific  (cytoplasm)

8. 1 phosphatidylinositol 3 kinase  yeast specific
   ATP + 0.01 Phosphatidyl 1D myo inositol yeast specific → ADP + H+ + 0.01 Phosphatidyl 1D myo 3 inositol yeast specific  (cytoplasm)

9. Phosphatidylinositol 4 kinase  yeast specific
   ATP + 0.01 Phosphatidyl 1D myo inositol yeast specific → ADP + H+ + 0.01 Phosphatidyl 1D myo 4 inositol yeast specific  (cytoplasm)

10. Phosphatidylinositol 4 phosphate 5 kinase  yeast specfic
   ATP + 0.01 Phosphatidyl 1D myo 4 inositol yeast specific → ADP + H+ + 0.01 1 Phosphatidyl D myo inositol 4 5 bisphosphate yeast specific  (cytoplasm)

11. 1 phosphatidylinositol 4 5 bisphosphate 5 phosphatase  yeast specific
   H2O + 0.01 1 Phosphatidyl D myo inositol 4 5 bisphosphate yeast specific → Phosphate + 0.01 Phosphatidyl 1D myo 4 inositol yeast specific  (cytoplasm)

12. CDP diacylglycerol  serine O phosphatidyltransferae  yeast specific  mitochondrial
   0.01 CDPdiacylglycerol yeast specific + Glycerol 3-phosphate → CMP + H+ + 0.01 Phosphatidylglycerophosphate yeast specific  (cytoplasm)

Subsystem: Phospholipid Biosynthesis